One subsystem of 1965587.0 (lanl/friendlyNets), a genome-scale metabolic model of Anaeromassilibacillus sp. An200: 11 reactions and 16 genes.
The model file names no subsystems; reactions are grouped by the subsystem or pathway that their identifiers have in BiGG, VMH, KEGG or MetaCyc, so a group may be only a fragment of its pathway.

1. alpha,alpha-Trehalose:orthophosphate beta-D-glucosyltransferase, EC 2.4.1.64
   TRHL + Phosphate <=> beta-D-Glucose 1-phosphate + D-Glucose  (cytosol)
   Genes: (WP_087241229.1 or WP_087240007.1) and (WP_087241229.1 or WP_087240007.1)

2. Amylomaltase (maltotetraose), EC 2.4.1.25, 2.4.1.8, 3.2.1.20
   Maltose + Maltotetraose <=> D-Glucose + Maltopentaose  (cytosol)
   Genes: WP_087239538.1

3. Maltose:phosphate 1-beta-D-glucosyltransferase, EC 2.4.1.8
   Phosphate + Maltose <=> D-Glucose + beta-D-Glucose 1-phosphate  (cytosol)
   Genes: WP_087239540.1 or WP_206424059.1 or WP_087241229.1 or WP_087240007.1

4. Amylomaltase (maltopentaose), EC 2.4.1.25, 2.4.1.8, 3.2.1.20
   Maltose + Maltopentaose <=> Maltohexaose + D-Glucose  (cytosol)
   Genes: WP_087239538.1

5. Amylomaltase (maltotriose), EC 2.4.1.25, 2.4.1.8, 3.2.1.20
   Amylotriose + Maltose <=> D-Glucose + Maltotetraose  (cytosol)
   Genes: WP_087239538.1

6. beta-D-Glucose 1-phosphate 1,6-phosphomutase, EC 5.4.2.6
   beta-D-Glucose 1-phosphate <=> beta-D-Glucose 6-phosphate  (cytosol)
   Genes: WP_087241197.1

7. Sucrose 6-phosphate fructohydrolase, EC 3.2.1.26
   H2O + 6-Phosphosucrose <=> D-glucose-6-phosphate + D-Fructose  (cytosol)
   Genes: WP_087237477.1

8. sucrose:phosphate alpha-D-glucosyltransferase, EC 2.4.1.7
   Phosphate + Sucrose <=> D-Fructose + Glucose-1-phosphate  (cytosol)
   Genes: WP_087239681.1 or WP_087238544.1

9. ATP:alpha-D-glucose-1-phosphate adenylyltransferase, EC 2.7.7.27
   ATP + Glucose-1-phosphate => ADPglucose + PPi  (cytosol)
   Genes: WP_087239675.1 and WP_087239677.1

10. CTP:alpha-D-glucose-1-phosphate cytidylyltransferase, EC 2.7.7.33
   CTP + Glucose-1-phosphate => CDP-glucose + PPi  (cytosol)
   Genes: WP_087237563.1

11. cellobiose glucohydrolase, EC 3.2.1.21, 3.2.1.74
   CELB + H2O => 2 D-Glucose  (cytosol)
   Genes: WP_087237335.1 or WP_087239609.1 or WP_087239483.1 or WP_087242689.1

Genes: WP_087239538.1, WP_087239675.1, WP_087239677.1, WP_087241229.1, WP_087240007.1, WP_087239540.1, WP_206424059.1, WP_087241197.1, WP_087237477.1, WP_087237563.1, WP_087237335.1, WP_087239609.1, WP_087239483.1, WP_087242689.1, WP_087239681.1, WP_087238544.1

Subsystem: Starch and sucrose metabolism